# Cardiolipin Biosynthesis CL(16:0/20:2(11Z,14Z)/18:1(9Z)/16:0) (SMP0207045)

Organism: Homo sapiens
Category: Metabolite Pathway / Metabolic

## Description
Cardiolipin (CL) is an important component of the inner mitochondrial membrane where it constitutes about 20% of the total lipid composition. It is essential for the optimal function of numerous enzymes that are involved in mitochondrial energy metabolism (Wikipedia). Cardiolipin biosynthesis occurs mainly in the mitochondria, but there also exists an alternative synthesis route for CDP-diacylglycerol that takes place in the endoplasmic reticulum. This second route may supplement this pathway. All membrane-localized enzymes are coloured dark green in the image. First, dihydroxyacetone phosphate (or glycerone phosphate) from glycolysis is used by the cytosolic enzyme glycerol-3-phosphate dehydrogenase [NAD(+)] to synthesize sn-glycerol 3-phosphate. Second, the mitochondrial outer membrane enzyme glycerol-3-phosphate acyltransferase esterifies an acyl-group to the sn-1 position of sn-glycerol 3-phosphate to form 1-acyl-sn-glycerol 3-phosphate (lysophosphatidic acid or LPA). Third, the enzyme 1-acyl-sn-glycerol-3-phosphate acyltransferase converts LPA into phosphatidic acid (PA or 1,2-diacyl-sn-glycerol 3-phosphate) by esterifying an acyl-group to the sn-2 position of the glycerol backbone. PA is then transferred to the inner mitochondrial membrane to continue cardiolipin synthesis. Fourth, magnesium-dependent phosphatidate cytidylyltransferase catalyzes the conversion of PA into CDP-diacylglycerol. Fifth, CDP-diacylglycerol--glycerol-3-phosphate 3-phosphatidyltransferase synthesizes phosphatidylglycerophosphate (PGP). Sixth, phosphatidylglycerophosphatase and protein-tyrosine phosphatase dephosphorylates PGP to form phosphatidylglycerol (PG). Last, cardiolipin synthase catalyzes the synthesis of cardiolipin by transferring a phosphatidyl group from a second CDP-diacylglycerol to PG. It requires a divalent metal cation cofactor.

## Proteins
Glycerol-3-phosphate dehydrogenase [NAD(+)], cytoplasmic (GPD1, P21695); 1-Acyl-sn-glycerol-3-phosphate acyltransferase epsilon (AGPAT5, Q9NUQ2); Phosphatidate cytidylyltransferase 2 (CDS2, O95674); CDP-diacylglycerol--glycerol-3-phosphate 3-phosphatidyltransferase, mitochondrial (PGS1, Q32NB8); Phosphatidylglycerophosphatase and protein-tyrosine phosphatase 1 (PTPMT1, Q8WUK0); Cardiolipin synthase (CRLS1, Q9UJA2); Glycerol-3-phosphate acyltransferase

## Genes in the diagram
GPAM

## Metabolites
CDP-DG(18:1(9Z)/16:0); Coenzyme A; Cytidine monophosphate; Cytidine triphosphate; Dihydroxyacetone phosphate; Eicosadienoyl-CoA; Glycerol 3-phosphate; Hydrogen Ion; LysoPA(16:0/0:0); NAD; NADH; PA(16:0/20:2(11Z,14Z)); PG(16:0/16:0); Phosphate; Pyrophosphate; Water

## Reactions among these elements
1. Dihydroxyacetone phosphate + NADH => Glycerol 3-phosphate + NAD; enzyme: Glycerol-3-phosphate dehydrogenase [NAD(+)], cytoplasmic (GPD1)
2. LysoPA(16:0/0:0) + Eicosadienoyl-CoA => Coenzyme A + PA(16:0/20:2(11Z,14Z)); enzyme: 1-Acyl-sn-glycerol-3-phosphate acyltransferase epsilon

## References
PMID 16678169, PMID 21173190, PMID 22409430, PMID 16460752, PMID 24549054, PMID 7772607, PMID 14702039, PMID 17974005